Ascorbate and aldarate metabolism in Escherichia coli H494
Subsystem of AGORA2 Escherichia coli H494, a genome-scale metabolic model of Escherichia coli H494, version 2.01. It holds 8 reactions and 11 genes.

- 2-Dehydro-3-deoxy-L-pentonate -> 2,5-Dioxopentanoate + H2O in the cytosol. 2-Dehydro-3-deoxy-L-arabinonate hydro-lyase (EC 4.2.1.43), encoded by ESQG_RS21125 or WP_000048190.1.
- L-ascorbate-6-phosphate + H2O -> 3-keto-L-gulonate-6-phosphate + H+ in the cytosol. L-ascorbate 6-phosphate lactonase (EC 3.1.1.-), encoded by ESQG_RS16195.
- D-Galactarate -> 5-Dehydro-4-deoxy-D-glucarate + H2O in the cytosol. galactarate dehydratase (EC 4.2.1.42), encoded by ESQG_RS08965 or (WP_001226587.1 or ESQG_RS01285).
- 5-Dehydro-4-deoxy-D-glucarate -> 2-Hydroxy-3-oxopropanoate + Pyruvate in the cytosol. 5-dehydro-4-deoxyglucarate aldolase (EC 4.1.2.20), encoded by ESQG_RS08975.
- 2-Hydroxy-3-oxopropanoate + Pyruvate <-> 2-Dehydro-3-deoxy-D-glucarate in the cytosol. 2-dehydro-3-deoxyglucarate aldolase (EC 4.1.2.20), encoded by ESQG_RS08975.
- D-glucarate(2-) -> 5-Dehydro-4-deoxy-D-glucarate + H2O in the cytosol. glucarate dehydratase (EC 4.2.1.40), encoded by WP_000098237.1 or WP_000211758.1 or ESQG_RS10720.
- D-glucarate(2-) -> 2-Dehydro-3-deoxy-D-glucarate + H2O in the cytosol. D-glucarate hydro-lyase (EC 4.2.1.40), encoded by WP_000211758.1 or WP_000098237.1 or ESQG_RS10720.
- L-gulono-1,4-lactone + H2O <-> L-gulonate + H+ in the cytosol. L-Gulono-1,4-lactone lactonohydrolase, encoded by WP_000635545.1.

Genes: ESQG_RS21125, WP_000048190.1, ESQG_RS08975, ESQG_RS16195, ESQG_RS08965, WP_001226587.1, ESQG_RS01285, WP_000098237.1, WP_000211758.1, ESQG_RS10720, WP_000635545.1